# Cardiolipin Biosynthesis CL(i-15:0/17:0/i-19:0/i-24:0) (SMP0691961)

Organism: Rattus norvegicus
Category: Metabolite Pathway / Metabolic
Propagated by homology from SMP0237772

## Description
Cardiolipin (CL) is an important component of the inner mitochondrial membrane where it constitutes about 20% of the total lipid composition. It is essential for the optimal function of numerous enzymes that are involved in mitochondrial energy metabolism (Wikipedia). Cardiolipin biosynthesis occurs mainly in the mitochondria, but there also exists an alternative synthesis route for CDP-diacylglycerol that takes place in the endoplasmic reticulum. This second route may supplement this pathway. All membrane-localized enzymes are coloured dark green in the image. First, dihydroxyacetone phosphate (or glycerone phosphate) from glycolysis is used by the cytosolic enzyme glycerol-3-phosphate dehydrogenase [NAD(+)] to synthesize sn-glycerol 3-phosphate. Second, the mitochondrial outer membrane enzyme glycerol-3-phosphate acyltransferase esterifies an acyl-group to the sn-1 position of sn-glycerol 3-phosphate to form 1-acyl-sn-glycerol 3-phosphate (lysophosphatidic acid or LPA). Third, the enzyme 1-acyl-sn-glycerol-3-phosphate acyltransferase converts LPA into phosphatidic acid (PA or 1,2-diacyl-sn-glycerol 3-phosphate) by esterifying an acyl-group to the sn-2 position of the glycerol backbone. PA is then transferred to the inner mitochondrial membrane to continue cardiolipin synthesis. Fourth, magnesium-dependent phosphatidate cytidylyltransferase catalyzes the conversion of PA into CDP-diacylglycerol. Fifth, CDP-diacylglycerol--glycerol-3-phosphate 3-phosphatidyltransferase synthesizes phosphatidylglycerophosphate (PGP). Sixth, phosphatidylglycerophosphatase and protein-tyrosine phosphatase dephosphorylates PGP to form phosphatidylglycerol (PG). Last, cardiolipin synthase catalyzes the synthesis of cardiolipin by transferring a phosphatidyl group from a second CDP-diacylglycerol to PG. It requires a divalent metal cation cofactor.

## References
PMID 15057822, PMID 22673903, PMID 15489334, PMID 15632090